One subsystem of Model Exported from COBRA Toolbox (emilpaulitz/PCM), a genome-scale metabolic model of an organism or community that the file does not name: 6 reactions and 17 genes.

1. SUPEROX-DISMUT-RXN:Superoxide dismutase, EC 1.15.1.1
   2 H+ + 2 SUPER-OXIDE => OXYGEN-MOLECULE + HYDROGEN-PEROXIDE  (dark_Cytoplasm)
   Genes: COBRAProtein11 [SOLYC11G066390.1] or COBRAProtein5 [SOLYC03G062890.2] or COBRAProtein2 [SOLYC01G102380.2] or COBRAProtein10 [SOLYC08G079830.2] or COBRAProtein7 [SOLYC06G048410.2] or COBRAProtein9 [SOLYC06G049080.2] or COBRAProtein3 [SOLYC02G021140.2] or COBRAProtein6 [SOLYC03G095180.2] or COBRAProtein1 [SOLYC01G067740.2] or COBRAProtein4 [SOLYC02G082590.2] or COBRAProtein8 [SOLYC06G048420.1]

2. SUPEROX-DISMUT-RXN:Superoxide dismutase, EC 1.15.1.1
   2 H+ + 2 SUPER-OXIDE => OXYGEN-MOLECULE + HYDROGEN-PEROXIDE  (light_Cytoplasm)
   Genes: COBRAProtein11 [SOLYC11G066390.1] or COBRAProtein5 [SOLYC03G062890.2] or COBRAProtein2 [SOLYC01G102380.2] or COBRAProtein10 [SOLYC08G079830.2] or COBRAProtein7 [SOLYC06G048410.2] or COBRAProtein9 [SOLYC06G049080.2] or COBRAProtein3 [SOLYC02G021140.2] or COBRAProtein6 [SOLYC03G095180.2] or COBRAProtein1 [SOLYC01G067740.2] or COBRAProtein4 [SOLYC02G082590.2] or COBRAProtein8 [SOLYC06G048420.1]

3. SUPEROX-DISMUT-RXN:Superoxide dismutase, EC 1.15.1.1
   2 H+ + 2 SUPER-OXIDE => OXYGEN-MOLECULE + HYDROGEN-PEROXIDE  (dark_Plastid)
   Genes: COBRAProtein11 [SOLYC11G066390.1] or COBRAProtein5 [SOLYC03G062890.2] or COBRAProtein2 [SOLYC01G102380.2] or COBRAProtein10 [SOLYC08G079830.2] or COBRAProtein7 [SOLYC06G048410.2] or COBRAProtein9 [SOLYC06G049080.2] or COBRAProtein3 [SOLYC02G021140.2] or COBRAProtein6 [SOLYC03G095180.2] or COBRAProtein1 [SOLYC01G067740.2] or COBRAProtein4 [SOLYC02G082590.2] or COBRAProtein8 [SOLYC06G048420.1]

4. SUPEROX-DISMUT-RXN:Superoxide dismutase, EC 1.15.1.1
   2 H+ + 2 SUPER-OXIDE => OXYGEN-MOLECULE + HYDROGEN-PEROXIDE  (light_Plastid)
   Genes: COBRAProtein11 [SOLYC11G066390.1] or COBRAProtein5 [SOLYC03G062890.2] or COBRAProtein2 [SOLYC01G102380.2] or COBRAProtein10 [SOLYC08G079830.2] or COBRAProtein7 [SOLYC06G048410.2] or COBRAProtein9 [SOLYC06G049080.2] or COBRAProtein3 [SOLYC02G021140.2] or COBRAProtein6 [SOLYC03G095180.2] or COBRAProtein1 [SOLYC01G067740.2] or COBRAProtein4 [SOLYC02G082590.2] or COBRAProtein8 [SOLYC06G048420.1]

5. CATAL-RXN:Catalase, EC 1.11.1.6
   2 HYDROGEN-PEROXIDE => 2 H2O + OXYGEN-MOLECULE  (dark_Peroxisome)
   Genes: COBRAProtein23 [SOLYC01G100640.2] or COBRAProtein21 [SOLYC01G099420.1] or COBRAProtein24 [SOLYC02G082760.2] or COBRAProtein26 [SOLYC12G094620.1] or COBRAProtein25 [SOLYC04G082460.2] or COBRAProtein22 [SOLYC01G100630.1]

6. CATAL-RXN:Catalase, EC 1.11.1.6
   2 HYDROGEN-PEROXIDE => 2 H2O + OXYGEN-MOLECULE  (light_Peroxisome)
   Genes: COBRAProtein23 [SOLYC01G100640.2] or COBRAProtein21 [SOLYC01G099420.1] or COBRAProtein24 [SOLYC02G082760.2] or COBRAProtein26 [SOLYC12G094620.1] or COBRAProtein25 [SOLYC04G082460.2] or COBRAProtein22 [SOLYC01G100630.1]

Subsystem: removal of superoxide radicals